One subsystem of BL (cumbof/muODE), a genome-scale metabolic model of an organism or community that the file does not name: 3 reactions and 1 gene.

1. Isopentenyl-diphosphate delta3-delta2-isomerase, EC 5.3.3.2
   Isopentenyldiphosphate <-> DMAPP  (cytosol)
   KEGG R01123; MetaNetX MNXR100796

2. Isopentenyl phosphate isomerase, EC 5.3.3.2
   Isopentenyl phosphate <-> DMAP  (cytosol)

3. (2Z,6E)-farnesyl-diphosphate:isopentenyl-diphosphate farnesylcistransferase (adding 7 isopentenyl units), EC 2.5.1.86
   7 Isopentenyldiphosphate + (2Z,6E)-Farnesyl diphosphate -> 7 PPi + 9 H+ + (2Z,6Z,10Z,14Z,18Z,22Z,26Z,30Z,34E)-Decaprenyl diphosphate  (cytosol)
   Genes: CP001095_1_784

Subsystem: mono-trans, poly-cis decaprenyl phosphate biosynthesis